Pathway: Cationic antimicrobial peptide (CAMP) resistance - Salmonella enterica subsp. enterica serovar Typhimurium DT104
KEGG pathway send01503
Organism: Salmonella enterica subsp. enterica serovar Typhimurium DT104 (Prokaryotes > Bacteria > Enterobacteria > Salmonella)
Genes are placed on KEGG's reference pathway by orthology. The organism may not use every step.
Class: Human Diseases > Drug resistance: antimicrobial

Interactions and regulation (reference wiring, genes placed by orthology):
C18G peptide activates phoQ.
phoQ activates phoP.
phoP induces expression of pagP, DT104_23551 [arnB], pmrF, DT104_23571 [arnA], DT104_23581 [arnD], pqaB, DT104_23601 [arnE], DT104_23611 [arnF] and pmrD.
pmrD activates basR.
basR induces expression of DT104_23551 [arnB], pmrF, DT104_23571 [arnA], DT104_23581 [arnD], pqaB, DT104_23601 [arnE], DT104_23611 [arnF] and DT104_42881 [eptA].
basS activates basR.
C18G peptide inhibits pgtE.
sapA binds sapB.
sapD binds sapB.
sapF binds sapC.
cutF activates cpxA.
cpxA activates cpxR.
cpxR induces expression of amiB/amiA/DT104_29871 [amiABC], DT104_11951 [ldtA_B_C_E], htrA, dsbA, ppiA and marA.
marA induces expression of acrA, acrB and tolC.
acrA binds acrB.
The complex of acrA + acrB binds tolC.
lpxA activates KDO2-lipid A.

Genes:
phoQ (DT104_12101): sensor protein PhoQ, regulator of virulence determinants [K07637; EC 2.7.13.3]
phoP (DT104_12111): transcriptional regulatory protein PhoP, regulator of virulence determinants [K07660]
yhjW (DT104_36201): putative membrane protein [K12975; EC 2.7.8.42]
pagP (DT104_06571): antimicrobial peptide resistance and lipid A acylation protein [K12973; EC 2.3.1.251]
DT104_23551: putative lipopolysaccharide biosynthesis protein [K07806; EC 2.6.1.87]
pmrF (DT104_23561): putative lipopolysaccharide modification protein [K10012; EC 2.4.2.53]
DT104_23571: putative lipopolysaccharide modification protein [K10011; EC 2.1.2.13, 1.1.1.305]
DT104_23581: conserved hypothetical protein [K13014; EC 3.5.1.-]
pqaB (DT104_23591): melittin resistance protein PqaB [K07264; EC 2.4.2.43]
DT104_23601: 4-amino-4-deoxy-l-arabinose-phosphoundecaprenol flippase subunit arne [K12962]
DT104_23611: putative membrane protein [K12963]
pmrD (DT104_23621): polymyxin B resistance protein [K19238]
basS (DT104_42861): two-component sensor kinase [K07643; EC 2.7.13.3]
basR (DT104_42871): two-component response regulator [K07771]
DT104_42881: putative membrane protein [K03760; EC 2.7.8.43]
sapA (DT104_16621): peptide transport periplasmic protein SapA precursor [K19226]
sapB (DT104_16631): peptide transport system permease protein SapB [K19227]
sapC (DT104_16641): peptide transport system permease protein SapC [K19228]
sapD (DT104_16651): peptide transport system ATP-binding protein SapD [K19229]
sapF (DT104_16661): peptide transport system ATP-binding protein SapF [K19230]
pgtE (DT104_24501): outer membrane protease E [K08477; EC 3.4.21.-]
cutF (DT104_02461): copper homeostasis protein CutF precursor (lipoprotein nlpE) [K06079]
cpxA (DT104_40671): two-component sensor kinase protein [K07640; EC 2.7.13.3]
cpxR (DT104_40681): two-component response regulatory protein [K07662]
DT104_29871: N-acetylmuramoyl-L-alanine amidase [K01448; EC 3.5.1.28]
amiB (DT104_43471): N-acetylmuramoyl-L-alanine amidase [K01448; EC 3.5.1.28]
amiA (DT104_25031): probable N-acetylmuramoyl-L-alanine amidase [K01448; EC 3.5.1.28]
DT104_11951: putative exported protein [K19236]
htrA (DT104_02141): protease DO precursor; heat shock protein HtrA [K04771; EC 3.4.21.107]
dsbA (DT104_40051): thiol:disulfide interchange protein [K03673; EC 1.8.4.15]
ppiA (DT104_34571): peptidyl-prolyl cis-trans isomerase [K03767; EC 5.2.1.8]
marA (DT104_14891): multiple antibiotic resistance protein MarA [K13632]
acrA (DT104_05201): acriflavin resistance protein A precursor [K03585]
acrB (DT104_05191): acriflavin resistance protein B [K18138]
tolC (DT104_31821): outer membrane protein TolC precursor [K12340]
lpxA (DT104_02331): Acyl-[acyl-carrier-protein]--UDP-N-acetylglucos amine O-acyltransferase [K00677; EC 2.3.1.129]
